Pyrimidine catabolism in Bacillus cereus VD107
Subsystem of AGORA2 Bacillus cereus VD107, a genome-scale metabolic model of Bacillus cereus VD107, version 2.01. It holds 21 reactions and 31 genes.

- 2-Deoxy-5-hydroxymethylcytidine-5-diphosphate + ATP <=> 2-Deoxy-5-hydroxymethylcytidine-5-triphosphate + ADP in the cytosol. ATP:2-deoxy-5-hydroxymethylcytidine-5-diphosphate phosphotransferase, encoded by WP_002171161.1.
- cytosine + Water + proton => Ammonium + uracil in the cytosol. Cytosine Deaminase (EC 3.5.4.1), encoded by IIM_RS16820.
- hydrogenphosphate + Uridine <=> alpha-D-Ribose 1-phosphate + uracil in the cytosol. Pyrimidine-Nucleoside Phosphorylase (Uracil) (EC 2.4.2.2, 2.4.2.3), encoded by WP_002173315.1 or IIM_RS14885 or IIM_RS04965 or WP_002171388.1.
- cytosine + alpha-D-Ribose 1-phosphate <=> Cytidine + hydrogenphosphate in the cytosol. pyrimidine nucleoside phosphorylase cytosine (EC 2.4.2.2), encoded by WP_002171388.1 or IIM_RS04965 or IIM_RS14885 or WP_002173315.1.
- Cytidine + Water + proton => Ammonium + Uridine in the cytosol. Cytidine Deaminase (EC 3.5.4.5), encoded by (IIM_RS15930 or WP_000358532.1 or WP_002173499.1 or IIM_RS04970) or IIM_RS15385.
- dCTP + 2 Water => dUMP + Ammonium + Diphosphate in the cytosol. dCTP aminohydrolase (dUMP-forming), encoded by WP_000358532.1 or WP_002173499.1 or IIM_RS15930 or IIM_RS04970.
- dUMP + Water => Deoxyuridine + hydrogenphosphate in the cytosol. 5-Nucleotidase (dUMP) (EC 3.1.3.5, 3.1.3.89), encoded by IIM_RS14960 or IIM_RS24980.
- (S)-dihydroorotate + Nicotinamide adenine dinucleotide => proton + Nicotinamide adenine dinucleotide - reduced + Orotate in the cytosol. NAD dependent dihydoorotic acid dehydrogenase, encoded by 1053229.3.2863_11.peg or 1053229.3.2864_10.peg.
- 5,6-dihydrouracil + Water => N-carbamoyl-beta-alaninate + proton in the cytosol. Dihydropyrimidinase (5, 6-Dihydrouracil) (EC 3.5.2.2), encoded by IIM_RS06910 or IIM_RS06785 or IIM_RS12185.
- dUTP + Water => dUMP + proton + Diphosphate in the cytosol. DUTP Diphosphatase (EC 3.6.1.-, 3.6.1.23, 3.6.1.9), encoded by WP_002175224.1 or WP_002172170.1 or IIM_RS23790 or WP_002174597.1 or IIM_RS22155 or IIM_RS03140 or IIM_RS08605 or WP_002171397.1 or WP_002171041.1.
- 5-Methylcytosine + Water + proton => Ammonium + Thymine in the cytosol. 5-Methylcytosine aminohydrolase (EC 3.5.4.1), encoded by IIM_RS16820.
- proton + Nicotinamide adenine dinucleotide - reduced + Thymine => 5,6-dihydrothymine + Nicotinamide adenine dinucleotide in the cytosol. 5, 6-Dihydrothymine:NAD+ Oxidoreductase (EC 1.3.1.1), encoded by WP_002172427.1 or IIM_RS10135.
- 5,6-dihydrothymine + Water => 3-Ureidoisobutyrate + proton in the cytosol. Dihydropyrimidinase (Dihydrothymine) (EC 3.5.2.2), encoded by IIM_RS12185 or IIM_RS06785 or IIM_RS06910.
- Water + UMP => hydrogenphosphate + Uridine in the cytosol. 5-Nucleotidase (UMP) (EC 3.1.3.5), encoded by IIM_RS14960 or IIM_RS24980.
- CMP + Water => Cytidine + hydrogenphosphate in the cytosol. 5-Nucleotidase (CMP) (EC 3.1.3.5, 3.1.3.91), encoded by IIM_RS14960 or IIM_RS24980.
- dTMP + Water => hydrogenphosphate + Thymidine in the cytosol. 5-Nucleotidase (dTMP) (EC 3.1.3.35, 3.1.3.5, 3.1.3.89), encoded by IIM_RS14960 or IIM_RS24980.
- 5,6-dihydrouracil + Nicotinamide adenine dinucleotide => proton + Nicotinamide adenine dinucleotide - reduced + uracil in the cytosol. 5, 6-Dihydrouracil:NAD+ Oxidoreductase (EC 1.3.1.1), encoded by IIM_RS10135 or WP_002172427.1.
- dCMP + Water + proton => dUMP + Ammonium in the cytosol. dCMP deaminase irreversible, encoded by IIM_RS16055.
- Deoxycytidine + Water + proton => Deoxyuridine + Ammonium in the cytosol. Deoxycytidine Deaminase (EC 3.5.4.5), encoded by (WP_002173499.1 or WP_000358532.1 or IIM_RS15930 or IIM_RS04970) or IIM_RS15385.
- dCMP + Water => Deoxycytidine + hydrogenphosphate in the cytosol. 5-Nucleotidase (dCMP) (EC 3.1.3.5, 3.1.3.89), encoded by IIM_RS14960 or IIM_RS24980.
- ATP + Deoxycytidine => ADP + dCMP + proton in the cytosol. ATP:Deoxycitidine 5-Phosphotransferase (EC 2.7.1.74), encoded by WP_002174529.1.